Fatty acid synthesis in Bacillus subtilis subsp spizizenii str W23
Subsystem of AGORA2 Bacillus subtilis subsp spizizenii str W23, a genome-scale metabolic model of Bacillus subtilis subsp spizizenii str W23, version 2.01. It holds 144 reactions and 22 genes.

- 2-methylpropionyl-ACP,isobutyryl-ACP + H+ + Malonyl-[acyl-carrier protein] => 4-methyl-3-oxo-pentanoyl-ACP + acyl carrier protein + CO2 in the cytosol. 2-methylpropionyl-ACPmalonyl-[acyl-carrier-protein] C-acyltransferase (decarboxylating) (EC 2.3.1.41), encoded by BSUW23_RS06015 and BSUW23_RS06020.
- 4-methyl-3-oxo-pentanoyl-ACP + H+ + NADPH <=> 4-methyl-3-hydroxy-pentanoyl-ACP + NADP+ in the cytosol. 4-methyl-3-oxo-pentanoyl-ACPNADP+ oxidoreductase (EC 1.1.1.100), encoded by BSUW23_RS16380 or BSUW23_RS02705 or BSUW23_RS10065 or BSUW23_RS08460 or BSUW23_RS02700 or BSUW23_RS18910 or BSUW23_RS13080 or BSUW23_RS14420 or BSUW23_RS09635.
- 3-methylbutanoyl-ACP,isovaleryl-ACP + H+ + Malonyl-[acyl-carrier protein] => 5-methyl-3-oxo-hexanoyl-ACP + acyl carrier protein + CO2 in the cytosol. 3-methylbutanoyl-ACPmalonyl-[acyl-carrier-protein] C-acyltransferase (decarboxylating) (EC 2.3.1.41), encoded by BSUW23_RS06015 and BSUW23_RS06020.
- 5-methyl-3-oxo-hexanoyl-ACP + H+ + NADPH <=> 5-methyl-3-hydroxy-hexanoyl-ACP + NADP+ in the cytosol. 5-methyl-3-oxo-hexanoyl-ACPNADP+ oxidoreductase (EC 1.1.1.100), encoded by BSUW23_RS14420 or BSUW23_RS09635 or BSUW23_RS16380 or BSUW23_RS13080 or BSUW23_RS18910 or BSUW23_RS02700 or BSUW23_RS08460 or BSUW23_RS10065 or BSUW23_RS02705.
- 5-methyl-3-hydroxy-hexanoyl-ACP => 5-methyl-trans-hex-2-enoyl-ACP + H2O in the cytosol. 5-methyl-3-hydroxy-hexanoyl-ACP hydro-lyase (EC 4.2.1.59), no gene assigned.
- 5-methyl-trans-hex-2-enoyl-ACP + H+ + NADPH => 5-methyl-hexanoyl-ACP + NADP+ in the cytosol. 5mthex2eACP[c][e]:nad[c]P+ oxidoreductase (A-specific) (EC 1.3.1.10), encoded by BSUW23_RS04560.
- 5-methyl-hexanoyl-ACP + H+ + Malonyl-[acyl-carrier protein] => 7-methyl-3-oxo-octanoyl-ACP + acyl carrier protein + CO2 in the cytosol. 5-methyl-hexanoyl-ACPmalonyl-[acyl-carrier-protein] C-acyltransferase (decarboxylating) (EC 2.3.1.41), encoded by BSUW23_RS06020 and BSUW23_RS06015.
- 7-methyl-3-oxo-octanoyl-ACP + H+ + NADPH <=> 7-methyl-3-hydroxy-octanoyl-ACP + NADP+ in the cytosol. 7-methyl-3-oxo-octanoyl-ACPNADP+ oxidoreductase (EC 1.1.1.100), encoded by BSUW23_RS18910 or BSUW23_RS02700 or BSUW23_RS13080 or BSUW23_RS08460 or BSUW23_RS02705 or BSUW23_RS10065 or BSUW23_RS16380 or BSUW23_RS14420 or BSUW23_RS09635.
- 7-methyl-3-hydroxy-octanoyl-ACP => 7-methyl-trans-oct-2-enoyl-ACP + H2O in the cytosol. 7-methyl-3-hydroxy-octanoyl-ACP hydro-lyase (EC 4.2.1.59), no gene assigned.
- 7-methyl-trans-oct-2-enoyl-ACP + H+ + NADPH => 7-methyl-octanoyl-ACP + NADP+ in the cytosol. 7mtoct2eACP[c][e]:nad[c]P+ oxidoreductase (A-specific) (EC 1.3.1.10), encoded by BSUW23_RS04560.
- 7-methyl-octanoyl-ACP + H+ + Malonyl-[acyl-carrier protein] => 9-methyl-3-oxo-decanoyl-ACP + acyl carrier protein + CO2 in the cytosol. 7-methyl-octanoyl-ACPmalonyl-[acyl-carrier-protein] C-acyltransferase (decarboxylating) (EC 2.3.1.41), encoded by BSUW23_RS06020 and BSUW23_RS06015.
- 9-methyl-3-oxo-decanoyl-ACP + H+ + NADPH <=> 9-methyl-3-hydroxy-decanoyl-ACP + NADP+ in the cytosol. 9-methyl-3-oxo-decanoyl-ACPNADP+ oxidoreductase (EC 1.1.1.100), encoded by BSUW23_RS16380 or BSUW23_RS10065 or BSUW23_RS02705 or BSUW23_RS13080 or BSUW23_RS18910 or BSUW23_RS02700 or BSUW23_RS08460 or BSUW23_RS14420 or BSUW23_RS09635.
- 9-methyl-3-hydroxy-decanoyl-ACP => 9-methyl-trans-dec-2-enoyl-ACP + H2O in the cytosol. 9-methyl-3-hydroxy-decanoyl-ACP hydro-lyase (EC 4.2.1.59), no gene assigned.
- 9-methyl-trans-dec-2-enoyl-ACP + H+ + NADPH => 9-methyl-decanoyl-ACP + NADP+ in the cytosol. 9mtdec2eACP[c][e]:nad[c]P+ oxidoreductase (A-specific (EC 1.3.1.10), encoded by BSUW23_RS04560.
- 9-methyl-decanoyl-ACP + H+ + Malonyl-[acyl-carrier protein] => 11-methyl-3-oxo-dodecanoyl-ACP + acyl carrier protein + CO2 in the cytosol. 9-methyl-decanoyl-ACPmalonyl-[acyl-carrier-protein] C-acyltransferase (decarboxylating) (EC 2.3.1.41), encoded by BSUW23_RS06015 and BSUW23_RS06020.
- 11-methyl-3-oxo-dodecanoyl-ACP + H+ + NADPH <=> 11-methyl-3-hydroxy-dodecanoyl-ACP + NADP+ in the cytosol. 11-methyl-3-oxo-dodecanoyl-ACPNADP+ oxidoreductase (EC 1.1.1.100), encoded by BSUW23_RS09635 or BSUW23_RS14420 or BSUW23_RS10065 or BSUW23_RS02705 or BSUW23_RS02700 or BSUW23_RS18910 or BSUW23_RS13080 or BSUW23_RS08460 or BSUW23_RS16380.
- 11-methyl-3-hydroxy-dodecanoyl-ACP => 11-methyl-trans-dodec-2-enoyl-ACP + H2O in the cytosol. 11-methyl-3-hydroxy-dodecanoyl-ACP hydro-lyase (EC 4.2.1.59), no gene assigned.
- 11-methyl-trans-dodec-2-enoyl-ACP + H+ + NADPH => 11-methyl-dodecanoyl-ACP + NADP+ in the cytosol. 11mtddec2eACP[c][e]:nad[c]P+ oxidoreductase (A-specific) (EC 1.3.1.10), encoded by BSUW23_RS04560.
- 11-methyl-dodecanoyl-ACP + H+ + Malonyl-[acyl-carrier protein] => 13-methyl-3-oxo-tetra-decanoyl-ACP + acyl carrier protein + CO2 in the cytosol. 11-methyl-dodecanoyl-ACPmalonyl-[acyl-carrier-protein] C-acyltransferase (decarboxylating) (EC 2.3.1.41), encoded by BSUW23_RS06015 and BSUW23_RS06020.
- 13-methyl-3-oxo-tetra-decanoyl-ACP + H+ + NADPH <=> 13-methyl-3-hydroxy-tetra-decanoyl-ACP + NADP+ in the cytosol. 13-methyl-3-oxo-tetra-decanoyl-ACPNADP+ oxidoreductase (EC 1.1.1.100), encoded by BSUW23_RS13080 or BSUW23_RS18910 or BSUW23_RS02700 or BSUW23_RS08460 or BSUW23_RS02705 or BSUW23_RS10065 or BSUW23_RS16380 or BSUW23_RS14420 or BSUW23_RS09635.
- 13-methyl-3-hydroxy-tetra-decanoyl-ACP => 13-methyl-trans-tetra-dec-2-enoyl-ACP + H2O in the cytosol. 13-methyl-3-hydroxy-tetra-decanoyl-ACP hydro-lyase (EC 4.2.1.59), no gene assigned.
- 13-methyl-trans-tetra-dec-2-enoyl-ACP + H+ + NADPH => 13-methyl-tetra-decanoyl-ACP + NADP+ in the cytosol. 13mtmrs2eACP[c][e]:nad[c]P+ oxidoreductase (A-specific) (EC 1.3.1.10), encoded by BSUW23_RS04560.
- 13-methyl-tetra-decanoyl-ACP + H+ + Malonyl-[acyl-carrier protein] => 15-methyl-3-oxo-hexa-decanoyl-ACP + acyl carrier protein + CO2 in the cytosol. 13-methyl-tetra-decanoyl-ACPmalonyl-[acyl-carrier-protein] C-acyltransferase (decarboxylating) (EC 2.3.1.41), encoded by BSUW23_RS06020 and BSUW23_RS06015.
- 15-methyl-3-oxo-hexa-decanoyl-ACP + H+ + NADPH <=> 15-methyl-3-hydroxy-hexa-decanoyl-ACP + NADP+ in the cytosol. 15-methyl-3-oxo-hexa-decanoyl-ACPNADP+ oxidoreductase (EC 1.1.1.100), encoded by BSUW23_RS10065 or BSUW23_RS02705 or BSUW23_RS02700 or BSUW23_RS18910 or BSUW23_RS13080 or BSUW23_RS08460 or BSUW23_RS16380 or BSUW23_RS14420 or BSUW23_RS09635.
- 15-methyl-3-hydroxy-hexa-decanoyl-ACP => 15-methyl-trans-hexa-dec-2-enoyl-ACP + H2O in the cytosol. 15-methyl-3-hydroxy-hexa-decanoyl-ACP hydro-lyase (EC 4.2.1.59), no gene assigned.
- 15-methyl-trans-hexa-dec-2-enoyl-ACP + H+ + NADPH => 15-methyl-hexa-decanoyl-ACP + NADP+ in the cytosol. 15mtpalm2eACP[c][e]:nad[c]P+ oxidoreductase (A-specific) (EC 1.3.1.10), encoded by BSUW23_RS04560.
- 15-methyl-trans-hexa-dec-2-enoyl-ACP + H+ + NADH => 15-methyl-hexa-decanoyl-ACP + NAD+ in the cytosol. 15-methyl-trans-hexa-dec-2-enoyl-ACPNAD+ oxidoreductase (A-specific) (EC 1.3.1.9), encoded by BSUW23_RS06220.
- 13-methyl-trans-tetra-dec-2-enoyl-ACP + H+ + NADH => 13-methyl-tetra-decanoyl-ACP + NAD+ in the cytosol. 13-methyl-trans-tetra-dec-2-enoyl-ACPNAD+ oxidoreductase (A-specific) (EC 1.3.1.9), encoded by BSUW23_RS06220.
- 11-methyl-trans-dodec-2-enoyl-ACP + H+ + NADH => 11-methyl-dodecanoyl-ACP + NAD+ in the cytosol. 11-methyl-trans-dodec-2-enoyl-ACPNAD+ oxidoreductase (A-specific) (EC 1.3.1.9), encoded by BSUW23_RS06220.
- 9-methyl-trans-dec-2-enoyl-ACP + H+ + NADH => 9-methyl-decanoyl-ACP + NAD+ in the cytosol. 9-methyl-trans-dec-2-enoyl-ACPNAD+ oxidoreductase (A-specific) (EC 1.3.1.9), encoded by BSUW23_RS06220.
- 7-methyl-trans-oct-2-enoyl-ACP + H+ + NADH => 7-methyl-octanoyl-ACP + NAD+ in the cytosol. 7-methyl-trans-oct-2-enoyl-ACPNAD+ oxidoreductase (A-specific) (EC 1.3.1.9), encoded by BSUW23_RS06220.
- 5-methyl-trans-hex-2-enoyl-ACP + H+ + NADH => 5-methyl-hexanoyl-ACP + NAD+ in the cytosol. 5-methyl-trans-hex-2-enoyl-ACPNAD+ oxidoreductase (A-specific) (EC 1.3.1.9), encoded by BSUW23_RS06220.
- 2-methylbutanoyl-ACP,2-methylbutyryl-ACP + H+ + Malonyl-[acyl-carrier protein] => 4-methyl-3-oxo-hexanoyl-ACP + acyl carrier protein + CO2 in the cytosol. 4-methyl-3-oxo-hexanoyl-ACPmalonyl-[acyl-carrier-protein] C-acyltransferase (decarboxylating) (EC 2.3.1.41), encoded by BSUW23_RS06020 and BSUW23_RS06015.
- 4-methyl-3-oxo-hexanoyl-ACP + H+ + NADPH <=> 4-methyl-3-hydroxy-hexanoyl-ACP + NADP+ in the cytosol. 4-methyl-3-oxo-hexanoyl-ACPNADP+ oxidoreductase (EC 1.1.1.100), encoded by BSUW23_RS10065 or BSUW23_RS02705 or BSUW23_RS08460 or BSUW23_RS18910 or BSUW23_RS02700 or BSUW23_RS13080 or BSUW23_RS16380 or BSUW23_RS09635 or BSUW23_RS14420.
- 4-methyl-3-hydroxy-hexanoyl-ACP => 4-methyl-trans-hex-2-enoyl-ACP + H2O in the cytosol. 4-methyl-3-hydroxy-hexanoyl-ACP hydro-lyase (EC 4.2.1.59), no gene assigned.
- 4-methyl-trans-hex-2-enoyl-ACP + H+ + NADPH => 4-methyl-hexanoyl-ACP + NADP+ in the cytosol. 4mthex2eACP[c][e]:nad[c]P+ oxidoreductase (A-specific) (EC 1.3.1.10), encoded by BSUW23_RS04560.
- 4-methyl-hexanoyl-ACP + H+ + Malonyl-[acyl-carrier protein] => 6-methyl-3-oxo-octanoyl-ACP + acyl carrier protein + CO2 in the cytosol. 4-methyl-hexanoyl-ACPmalonyl-[acyl-carrier-protein] C-acyltransferase (decarboxylating) (EC 2.3.1.41), encoded by BSUW23_RS06015 and BSUW23_RS06020.
- 6-methyl-3-oxo-octanoyl-ACP + H+ + NADPH <=> 6-methyl-3-hydroxy-octanoyl-ACP + NADP+ in the cytosol. 6-methyl-3-oxo-octanoyl-ACPNADP+ oxidoreductase (EC 1.1.1.100), encoded by BSUW23_RS18910 or BSUW23_RS13080 or BSUW23_RS02700 or BSUW23_RS08460 or BSUW23_RS10065 or BSUW23_RS02705 or BSUW23_RS16380 or BSUW23_RS14420 or BSUW23_RS09635.
- 6-methyl-3-hydroxy-octanoyl-ACP => 6-methyl-trans-oct-2-enoyl-ACP + H2O in the cytosol. 6-methyl-3-hydroxy-octanoyl-ACP hydro-lyase (EC 4.2.1.59), no gene assigned.
- 6-methyl-trans-oct-2-enoyl-ACP + H+ + NADPH => 6-methyl-octanoyl-ACP + NADP+ in the cytosol. 6mtoct2eACP[c][e]:nad[c]P+ oxidoreductase (A-specific) (EC 1.3.1.10), encoded by BSUW23_RS04560.
- 6-methyl-octanoyl-ACP + H+ + Malonyl-[acyl-carrier protein] => 8-methyl-3-oxo-decanoyl-ACP + acyl carrier protein + CO2 in the cytosol. 6-methyl-octanoyl-ACPmalonyl-[acyl-carrier-protein] C-acyltransferase (decarboxylating) (EC 2.3.1.41), encoded by BSUW23_RS06015 and BSUW23_RS06020.
- 8-methyl-3-oxo-decanoyl-ACP + H+ + NADPH <=> 8-methyl-3-hydroxy-decanoyl-ACP + NADP+ in the cytosol. 8-methyl-3-oxo-decanoyl-ACPNADP+ oxidoreductase (EC 1.1.1.100), encoded by BSUW23_RS14420 or BSUW23_RS09635 or BSUW23_RS18910 or BSUW23_RS02700 or BSUW23_RS13080 or BSUW23_RS08460 or BSUW23_RS10065 or BSUW23_RS02705 or BSUW23_RS16380.
- 8-methyl-3-hydroxy-decanoyl-ACP => 8-methyl-trans-dec-2-enoyl-ACP + H2O in the cytosol. 8-methyl-3-hydroxy-decanoyl-ACP hydro-lyase (EC 4.2.1.59), no gene assigned.
- 8-methyl-trans-dec-2-enoyl-ACP + H+ + NADPH => 8-methyl-decanoyl-ACP + NADP+ in the cytosol. 8mtdec2eACP[c][e]:nad[c]P+ oxidoreductase (A-specific) (EC 1.3.1.10), encoded by BSUW23_RS04560.
- 8-methyl-decanoyl-ACP + H+ + Malonyl-[acyl-carrier protein] => 10-methyl-3-oxo-dodecanoyl-ACP + acyl carrier protein + CO2 in the cytosol. 8-methyl-decanoyl-ACPmalonyl-[acyl-carrier-protein] C-acyltransferase (decarboxylating) (EC 2.3.1.41), encoded by BSUW23_RS06020 and BSUW23_RS06015.
- 10-methyl-3-oxo-dodecanoyl-ACP + H+ + NADPH <=> 10-methyl-3-hydroxy-dodecanoyl-ACP + NADP+ in the cytosol. 10-methyl-3-oxo-dodecanoyl-ACPNADP+ oxidoreductase (EC 1.1.1.100), encoded by BSUW23_RS14420 or BSUW23_RS09635 or BSUW23_RS02705 or BSUW23_RS10065 or BSUW23_RS18910 or BSUW23_RS13080 or BSUW23_RS02700 or BSUW23_RS08460 or BSUW23_RS16380.
- 10-methyl-3-hydroxy-dodecanoyl-ACP => 10-methyl-trans-dodec-2-enoyl-ACP + H2O in the cytosol. 10-methyl-3-hydroxy-dodecanoyl-ACP hydro-lyase (EC 4.2.1.59), no gene assigned.
- 10-methyl-trans-dodec-2-enoyl-ACP + H+ + NADPH => 10-methyl-dodecanoyl-ACP + NADP+ in the cytosol. 10mtddec2eACP[c][e]:nad[c]P+ oxidoreductase (A-specific) (EC 1.3.1.10), encoded by BSUW23_RS04560.
- 10-methyl-dodecanoyl-ACP + H+ + Malonyl-[acyl-carrier protein] => 12-methyl-3-oxo-tetra-decanoyl-ACP + acyl carrier protein + CO2 in the cytosol. 10-methyl-dodecanoyl-ACPmalonyl-[acyl-carrier-protein] C-acyltransferase (decarboxylating) (EC 2.3.1.41), encoded by BSUW23_RS06015 and BSUW23_RS06020.
- 12-methyl-3-oxo-tetra-decanoyl-ACP + H+ + NADPH <=> 12-methyl-3-hydroxy-tetra-decanoyl-ACP + NADP+ in the cytosol. 12-methyl-3-oxo-tetra-decanoyl-ACPNADP+ oxidoreductase (EC 1.1.1.100), encoded by BSUW23_RS14420 or BSUW23_RS09635 or BSUW23_RS08460 or BSUW23_RS18910 or BSUW23_RS13080 or BSUW23_RS02700 or BSUW23_RS02705 or BSUW23_RS10065 or BSUW23_RS16380.
- 12-methyl-3-hydroxy-tetra-decanoyl-ACP => 12-methyl-trans-tetra-dec-2-enoyl-ACP + H2O in the cytosol. 12-methyl-3-hydroxy-tetra-decanoyl-ACP hydro-lyase (EC 4.2.1.59), no gene assigned.
- 12-methyl-trans-tetra-dec-2-enoyl-ACP + H+ + NADPH => 12-methyl-tetra-decanoyl-ACP + NADP+ in the cytosol. 12mtmrs2eACP[c][e]:nad[c]P+ oxidoreductase (A-specific) (EC 1.3.1.10), encoded by BSUW23_RS04560.
- 12-methyl-tetra-decanoyl-ACP + H+ + Malonyl-[acyl-carrier protein] => 14-methyl-3-oxo-hexa-decanoyl-ACP + acyl carrier protein + CO2 in the cytosol. 12-methyl-tetra-decanoyl-ACPmalonyl-[acyl-carrier-protein] C-acyltransferase (decarboxylating) (EC 2.3.1.41), encoded by BSUW23_RS06020 and BSUW23_RS06015.
- 14-methyl-3-oxo-hexa-decanoyl-ACP + H+ + NADPH <=> 14-methyl-3-hydroxy-hexa-decanoyl-ACP + NADP+ in the cytosol. 14-methyl-3-oxo-hexa-decanoyl-ACPNADP+ oxidoreductase (EC 1.1.1.100), encoded by BSUW23_RS14420 or BSUW23_RS09635 or BSUW23_RS02700 or BSUW23_RS18910 or BSUW23_RS13080 or BSUW23_RS08460 or BSUW23_RS10065 or BSUW23_RS02705 or BSUW23_RS16380.
- 14-methyl-3-hydroxy-hexa-decanoyl-ACP => 14-methyl-trans-hexa-dec-2-enoyl-ACP + H2O in the cytosol. 14-methyl-3-hydroxy-hexa-decanoyl-ACP hydro-lyase (EC 4.2.1.59), no gene assigned.
- 14-methyl-trans-hexa-dec-2-enoyl-ACP + H+ + NADPH => 14-methyl-hexa-decanoyl-ACP + NADP+ in the cytosol. 14mtpalm2eACP[c][e]:nad[c]P+ oxidoreductase (A-specific) (EC 1.3.1.10), encoded by BSUW23_RS04560.
- 14-methyl-trans-hexa-dec-2-enoyl-ACP + H+ + NADH => 14-methyl-hexa-decanoyl-ACP + NAD+ in the cytosol. 14-methyl-trans-hexa-dec-2-enoyl-ACPNAD+ oxidoreductase (A-specific) (EC 1.3.1.9), encoded by BSUW23_RS06220.
- 12-methyl-trans-tetra-dec-2-enoyl-ACP + H+ + NADH => 12-methyl-tetra-decanoyl-ACP + NAD+ in the cytosol. 12-methyl-trans-tetra-dec-2-enoyl-ACPNAD+ oxidoreductase (A-specific) (EC 1.3.1.9), encoded by BSUW23_RS06220.
- 10-methyl-trans-dodec-2-enoyl-ACP + H+ + NADH => 10-methyl-dodecanoyl-ACP + NAD+ in the cytosol. 10-methyl-trans-dodec-2-enoyl-ACPNAD+ oxidoreductase (A-specific) (EC 1.3.1.9), encoded by BSUW23_RS06220.
- 8-methyl-trans-dec-2-enoyl-ACP + H+ + NADH => 8-methyl-decanoyl-ACP + NAD+ in the cytosol. 8-methyl-trans-dec-2-enoyl-ACPNAD+ oxidoreductase (A-specific) (EC 1.3.1.9), encoded by BSUW23_RS06220.
- 6-methyl-trans-oct-2-enoyl-ACP + H+ + NADH => 6-methyl-octanoyl-ACP + NAD+ in the cytosol. 6-methyl-trans-oct-2-enoyl-ACPNAD+ oxidoreductase (A-specific) (EC 1.3.1.9), encoded by BSUW23_RS06220.
- 4-methyl-trans-hex-2-enoyl-ACP + H+ + NADH => 4-methyl-hexanoyl-ACP + NAD+ in the cytosol. 4-methyl-trans-hex-2-enoyl-ACPNAD+ oxidoreductase (A-specific) (EC 1.3.1.9), encoded by BSUW23_RS06220.
- H+ + NADH + trans-Dec-2-enoyl-[acyl-carrier protein] => Decanoyl-ACP (n-C10:0ACP) + NAD+ in the cytosol. enoyl-[acyl-carrier-protein] reductase (NADH) (n-C10:0) (EC 1.3.1.9), encoded by BSUW23_RS06220.
- Decanoyl-ACP (n-C10:0ACP) + H+ + Malonyl-[acyl-carrier protein] => 3-Oxododecanoyl-[acyl-carrier protein] + acyl carrier protein + CO2 in the cytosol. 3-oxoacyl-[acyl-carrier-protein] synthase (n-C12:0) (EC 2.3.1.41), encoded by BSUW23_RS06020 and BSUW23_RS06015.
- 3-Oxododecanoyl-[acyl-carrier protein] + H+ + NADPH <=> (R)-3-Hydroxydodecanoyl-[acyl-carrier protein] + NADP+ in the cytosol. 3-oxoacyl-[acyl-carrier-protein] reductase (n-C12:0) (EC 1.1.1.100), encoded by BSUW23_RS14420 or BSUW23_RS09635 or BSUW23_RS16380 or BSUW23_RS10065 or BSUW23_RS02705 or BSUW23_RS13080 or BSUW23_RS18910 or BSUW23_RS02700 or BSUW23_RS08460.
- H+ + NADPH + trans-Dec-2-enoyl-[acyl-carrier protein] => Decanoyl-ACP (n-C10:0ACP) + NADP+ in the cytosol. enoyl-[acyl-carrier-protein] reductase (NADPH) (n-C10:0) (EC 1.3.1.10), encoded by BSUW23_RS04560.
- 10-methyl-trans-undec-2-enoyl-ACP + H+ + NADPH => 10-methyl-undecanoyl-ACP + NADP+ in the cytosol. 10mtundec2eACP[c][e]:nad[c]P+ oxidoreductase (A-specific) (EC 1.3.1.10), encoded by BSUW23_RS04560.
- 10-methyl-undecanoyl-ACP + H+ + Malonyl-[acyl-carrier protein] => 12-methyl-3-oxo-tridecanoyl-ACP + acyl carrier protein + CO2 in the cytosol. 10-methyl-undecanoyl-ACPmalonyl-[acyl-carrier-protein] C-acyltransferase (decarboxylating) (EC 2.3.1.41), encoded by BSUW23_RS06015 and BSUW23_RS06020.
- 12-methyl-3-oxo-tridecanoyl-ACP + H+ + NADPH <=> 12-methyl-3-hydroxy-tridecanoyl-ACP + NADP+ in the cytosol. 12-methyl-3-oxo-tridecanoyl-ACPNADP+ oxidoreductase (EC 1.1.1.100), encoded by BSUW23_RS14420 or BSUW23_RS09635 or BSUW23_RS16380 or BSUW23_RS18910 or BSUW23_RS13080 or BSUW23_RS02700 or BSUW23_RS08460 or BSUW23_RS10065 or BSUW23_RS02705.
- 10-methyl-trans-undec-2-enoyl-ACP + H+ + NADH => 10-methyl-undecanoyl-ACP + NAD+ in the cytosol. 10-methyl-trans-undec-2-enoyl-ACPNAD+ oxidoreductase (A-specific) (EC 1.3.1.9), encoded by BSUW23_RS06220.
- H+ + NADH + trans-Dodec-2-enoyl-[acyl-carrier protein] => Dodecanoyl-ACP (n-C12:0ACP) + NAD+ in the cytosol. enoyl-[acyl-carrier-protein] reductase (NADH) (n-C12:0) (EC 1.3.1.9), encoded by BSUW23_RS06220.
- Dodecanoyl-ACP (n-C12:0ACP) + H+ + Malonyl-[acyl-carrier protein] => 3-Oxotetradecanoyl-[acyl-carrier protein] + acyl carrier protein + CO2 in the cytosol. 3-oxoacyl-[acyl-carrier-protein] synthase (n-C14:0) (EC 2.3.1.41), encoded by BSUW23_RS06020 and BSUW23_RS06015.
- 3-Oxotetradecanoyl-[acyl-carrier protein] + H+ + NADPH <=> (R)-3-Hydroxytetradecanoyl-[acyl-carrier protein] + NADP+ in the cytosol. 3-oxoacyl-[acyl-carrier-protein] reductase (n-C14:0) (EC 1.1.1.100), encoded by BSUW23_RS18910 or BSUW23_RS13080 or BSUW23_RS02700 or BSUW23_RS08460 or BSUW23_RS02705 or BSUW23_RS10065 or BSUW23_RS16380 or BSUW23_RS09635 or BSUW23_RS14420.
- H+ + NADPH + trans-Dodec-2-enoyl-[acyl-carrier protein] => Dodecanoyl-ACP (n-C12:0ACP) + NADP+ in the cytosol. enoyl-[acyl-carrier-protein] reductase (NADPH) (n-C12:0) (EC 1.3.1.10), encoded by BSUW23_RS04560.
- 12-methyl-trans-tridec-2-enoyl-ACP + H+ + NADPH => 12-methyl-tridecanoyl-ACP + NADP+ in the cytosol. 12mttritec2eACP[c][e]:nad[c]P+ oxidoreductase (A-specific) (EC 1.3.1.10), encoded by BSUW23_RS04560.
- 12-methyl-tridecanoyl-ACP + H+ + Malonyl-[acyl-carrier protein] => 14-methyl-3-oxo-pentadecanoyl-ACP + acyl carrier protein + CO2 in the cytosol. 12-methyl-tridecanoyl-ACPmalonyl-[acyl-carrier-protein] C-acyltransferase (decarboxylating) (EC 2.3.1.41), encoded by BSUW23_RS06020 and BSUW23_RS06015.
- 14-methyl-3-oxo-pentadecanoyl-ACP + H+ + NADPH <=> 14-methyl-3-hydroxy-pentadecanoyl-ACP + NADP+ in the cytosol. 14-methyl-3-oxo-pentadecanoyl-ACPNADP+ oxidoreductase (EC 1.1.1.100), encoded by BSUW23_RS14420 or BSUW23_RS09635 or BSUW23_RS16380 or BSUW23_RS10065 or BSUW23_RS02705 or BSUW23_RS02700 or BSUW23_RS18910 or BSUW23_RS13080 or BSUW23_RS08460.
- 12-methyl-trans-tridec-2-enoyl-ACP + H+ + NADH => 12-methyl-tridecanoyl-ACP + NAD+ in the cytosol. 12-methyl-trans-tridec-2-enoyl-ACPNAD+ oxidoreductase (A-specific) (EC 1.3.1.9), encoded by BSUW23_RS06220.
- H+ + NADH + trans-Tetradec-2-enoyl-[acyl-carrier protein] => Myristoyl-ACP (n-C14:0ACP) + NAD+ in the cytosol. enoyl-[acyl-carrier-protein] reductase (NADH) (n-C14:0) (EC 1.3.1.9), encoded by BSUW23_RS06220.
- H+ + Malonyl-[acyl-carrier protein] + Myristoyl-ACP (n-C14:0ACP) => 3-Oxohexadecanoyl-[acyl-carrier protein] + acyl carrier protein + CO2 in the cytosol. 3-oxoacyl-[acyl-carrier-protein] synthase (n-C16:0) (EC 2.3.1.41), encoded by BSUW23_RS06020 and BSUW23_RS06015.
- 3-Oxohexadecanoyl-[acyl-carrier protein] + H+ + NADPH <=> R-3-hydroxypalmitoyl-[acyl-carrier protein] + NADP+ in the cytosol. 3-oxoacyl-[acyl-carrier-protein] reductase (n-C16:0) (EC 1.1.1.100), encoded by BSUW23_RS14420 or BSUW23_RS09635 or BSUW23_RS16380 or BSUW23_RS08460 or BSUW23_RS13080 or BSUW23_RS18910 or BSUW23_RS02700 or BSUW23_RS10065 or BSUW23_RS02705.
- H+ + NADPH + trans-Tetradec-2-enoyl-[acyl-carrier protein] => Myristoyl-ACP (n-C14:0ACP) + NADP+ in the cytosol. enoyl-[acyl-carrier-protein] reductase (NADPH) (n-C14:0) (EC 1.3.1.10), encoded by BSUW23_RS04560.
- 14-methyl-trans-pentadec-2-enoyl-ACP + H+ + NADPH => 14-methyl-pentadecanoyl-ACP + NADP+ in the cytosol. 14mtpentdec2eACP[c][e]:nad[c]P+ oxidoreductase (A-specific) (EC 1.3.1.10), encoded by BSUW23_RS04560.
- 14-methyl-trans-pentadec-2-enoyl-ACP + H+ + NADH => 14-methyl-pentadecanoyl-ACP + NAD+ in the cytosol. 14-methyl-trans-pentadec-2-enoyl-ACPNAD+ oxidoreductase (A-specific) (EC 1.3.1.9), encoded by BSUW23_RS06220.
- H+ + NADH + trans-Hexadec-2-enoyl-[acyl-carrier protein] => NAD+ + Palmitoyl-ACP (n-C16:0ACP) in the cytosol. enoyl-[acyl-carrier-protein] reductase (NADH) (n-C16:0) (EC 1.3.1.9), encoded by BSUW23_RS06220.
- H+ + Malonyl-[acyl-carrier protein] + Palmitoyl-ACP (n-C16:0ACP) => 3-Oxooctadecanoyl-[acyl-carrier protein] + acyl carrier protein + CO2 in the cytosol. 3-oxoacyl-[acyl-carrier-protein] synthase (n-C18:0) (EC 2.3.1.41), encoded by BSUW23_RS06015 and BSUW23_RS06020.
- 3-Oxooctadecanoyl-[acyl-carrier protein] + H+ + NADPH <=> (R)-3-Hydroxyoctadecanoyl-[acyl-carrier protein] + NADP+ in the cytosol. 3-oxoacyl-[acyl-carrier-protein] reductase (n-C18:0) (EC 1.1.1.100), encoded by BSUW23_RS10065 or BSUW23_RS02705 or BSUW23_RS08460 or BSUW23_RS18910 or BSUW23_RS02700 or BSUW23_RS13080 or BSUW23_RS16380 or BSUW23_RS14420 or BSUW23_RS09635.
- H+ + NADPH + trans-Hexadec-2-enoyl-[acyl-carrier protein] => NADP+ + Palmitoyl-ACP (n-C16:0ACP) in the cytosol. enoyl-[acyl-carrier-protein] reductase (NADPH) (n-C16:0) (EC 1.3.1.10), encoded by BSUW23_RS04560.
- H+ + NADH + trans-octadec-2-enoyl-[acyl-carrier protein] => NAD+ + Octadecanoyl-ACP (n-C18:0ACP) in the cytosol. enoyl-[acyl-carrier-protein] reductase (NADH) (n-C18:0) (EC 1.3.1.9), encoded by BSUW23_RS06220.
- H+ + NADPH + trans-octadec-2-enoyl-[acyl-carrier protein] => NADP+ + Octadecanoyl-ACP (n-C18:0ACP) in the cytosol. enoyl-[acyl-carrier-protein] reductase (NADPH) (n-C18:0) (EC 1.3.1.10), encoded by BSUW23_RS04560.
- But-2-enoyl-[acyl-carrier protein] + H+ + NADH => Butyryl-ACP (n-C4:0ACP) + NAD+ in the cytosol. enoyl-[acyl-carrier-protein] reductase (NADH) (n-C4:0) (EC 1.3.1.9), encoded by BSUW23_RS06220.
- Butyryl-ACP (n-C4:0ACP) + H+ + Malonyl-[acyl-carrier protein] => 3-Oxohexanoyl-[acyl-carrier protein] + acyl carrier protein + CO2 in the cytosol. 3-oxoacyl-[acyl-carrier-protein] synthase (n-C6:0) (EC 2.3.1.41), encoded by BSUW23_RS06015 and BSUW23_RS06020.
- 3-Oxohexanoyl-[acyl-carrier protein] + H+ + NADPH <=> (R)-3-Hydroxyhexanoyl-[acyl-carrier protein] + NADP+ in the cytosol. 3-oxoacyl-[acyl-carrier-protein] reductase (n-C6:0) (EC 1.1.1.100), encoded by BSUW23_RS09635 or BSUW23_RS14420 or BSUW23_RS16380 or BSUW23_RS02705 or BSUW23_RS10065 or BSUW23_RS02700 or BSUW23_RS18910 or BSUW23_RS13080 or BSUW23_RS08460.
- But-2-enoyl-[acyl-carrier protein] + H+ + NADPH => Butyryl-ACP (n-C4:0ACP) + NADP+ in the cytosol. enoyl-[acyl-carrier-protein] reductase (NADPH) (n-C4:0) (EC 1.3.1.10), encoded by BSUW23_RS04560.
- 4-methyl-trans-pent-2-enoyl-ACP + H+ + NADPH => 4-methyl-pentanoyl-ACP + NADP+ in the cytosol. 4mtpent2eACP[c][e]:nad[c]P+ oxidoreductase (A-specific) (EC 1.3.1.10), encoded by BSUW23_RS04560.
- 4-methyl-pentanoyl-ACP + H+ + Malonyl-[acyl-carrier protein] => 6-methyl-3-oxo-heptanoyl-ACP + acyl carrier protein + CO2 in the cytosol. 4-methyl-pentanoyl-ACPmalonyl-[acyl-carrier-protein] C-acyltransferase (decarboxylating) (EC 2.3.1.41), encoded by BSUW23_RS06020 and BSUW23_RS06015.
- 6-methyl-3-oxo-heptanoyl-ACP + H+ + NADPH <=> 6-methyl-3-hydroxy-heptanoyl-ACP + NADP+ in the cytosol. 6-methyl-3-oxo-heptanoyl-ACPNADP+ oxidoreductase (EC 1.1.1.100), encoded by BSUW23_RS10065 or BSUW23_RS02705 or BSUW23_RS08460 or BSUW23_RS02700 or BSUW23_RS18910 or BSUW23_RS13080 or BSUW23_RS16380 or BSUW23_RS09635 or BSUW23_RS14420.
- 4-methyl-trans-pent-2-enoyl-ACP + H+ + NADH => 4-methyl-pentanoyl-ACP + NAD+ in the cytosol. 4-methyl-trans-pent-2-enoyl-ACPNAD+ oxidoreductase (A-specific) (EC 1.3.1.9), encoded by BSUW23_RS06220.
- H+ + NADH + trans-Hex-2-enoyl-[acyl-carrier protein] => Hexanoyl-ACP (n-C6:0ACP) + NAD+ in the cytosol. enoyl-[acyl-carrier-protein] reductase (NADH) (n-C6:0) (EC 1.3.1.9), encoded by BSUW23_RS06220.
- H+ + Hexanoyl-ACP (n-C6:0ACP) + Malonyl-[acyl-carrier protein] => 3-Oxooctanoyl-[acyl-carrier protein] + acyl carrier protein + CO2 in the cytosol. 3-oxoacyl-[acyl-carrier-protein] synthase (n-C8:0) (EC 2.3.1.41), encoded by BSUW23_RS06020 and BSUW23_RS06015.
- 3-Oxooctanoyl-[acyl-carrier protein] + H+ + NADPH <=> (R)-3-Hydroxyoctanoyl-[acyl-carrier protein] + NADP+ in the cytosol. 3-oxoacyl-[acyl-carrier-protein] reductase (n-C8:0) (EC 1.1.1.100), encoded by BSUW23_RS18910 or BSUW23_RS02700 or BSUW23_RS13080 or BSUW23_RS08460 or BSUW23_RS10065 or BSUW23_RS02705 or BSUW23_RS16380 or BSUW23_RS14420 or BSUW23_RS09635.
- H+ + NADPH + trans-Hex-2-enoyl-[acyl-carrier protein] => Hexanoyl-ACP (n-C6:0ACP) + NADP+ in the cytosol. enoyl-[acyl-carrier-protein] reductase (NADPH) (n-C6:0) (EC 1.3.1.10), encoded by BSUW23_RS04560.
- 6-methyl-trans-hept-2-enoyl-ACP + H+ + NADPH => 6-methyl-heptanoyl-ACP + NADP+ in the cytosol. 6mthept2eACP[c][e]:nad[c]P+ oxidoreductase (A-specific) (EC 1.3.1.10), encoded by BSUW23_RS04560.
- 6-methyl-heptanoyl-ACP + H+ + Malonyl-[acyl-carrier protein] => 8-methyl-3-oxo-nonanoyl-ACP + acyl carrier protein + CO2 in the cytosol. 6-methyl-heptanoyl-ACPmalonyl-[acyl-carrier-protein] C-acyltransferase (decarboxylating) (EC 2.3.1.41), encoded by BSUW23_RS06020 and BSUW23_RS06015.
- 8-methyl-3-oxo-nonanoyl-ACP + H+ + NADPH <=> 8-methyl-3-hydroxy-nonanoyl-ACP + NADP+ in the cytosol. 8-methyl-3-oxo-nonanoyl-ACPNADP+ oxidoreductase (EC 1.1.1.100), encoded by BSUW23_RS10065 or BSUW23_RS02705 or BSUW23_RS08460 or BSUW23_RS18910 or BSUW23_RS02700 or BSUW23_RS13080 or BSUW23_RS16380 or BSUW23_RS14420 or BSUW23_RS09635.
- 6-methyl-trans-hept-2-enoyl-ACP + H+ + NADH => 6-methyl-heptanoyl-ACP + NAD+ in the cytosol. 6-methyl-trans-hept-2-enoyl-ACPNAD+ oxidoreductase (A-specific) (EC 1.3.1.9), encoded by BSUW23_RS06220.
- H+ + NADH + trans-Oct-2-enoyl-[acyl-carrier protein] => NAD+ + Octanoyl-ACP (n-C8:0ACP) in the cytosol. enoyl-[acyl-carrier-protein] reductase (NADH) (n-C8:0) (EC 1.3.1.9), encoded by BSUW23_RS06220.
- H+ + Malonyl-[acyl-carrier protein] + Octanoyl-ACP (n-C8:0ACP) => 3-Oxodecanoyl-[acyl-carrier protein] + acyl carrier protein + CO2 in the cytosol. 3-oxoacyl-[acyl-carrier-protein] synthase (n-C10:0) (EC 2.3.1.41), encoded by BSUW23_RS06015 and BSUW23_RS06020.
- 3-Oxodecanoyl-[acyl-carrier protein] + H+ + NADPH <=> (R)-3-Hydroxydecanoyl-[acyl-carrier protein] + NADP+ in the cytosol. 3-oxoacyl-[acyl-carrier-protein] reductase (n-C10:0) (EC 1.1.1.100), encoded by BSUW23_RS14420 or BSUW23_RS09635 or BSUW23_RS02705 or BSUW23_RS10065 or BSUW23_RS02700 or BSUW23_RS18910 or BSUW23_RS13080 or BSUW23_RS08460 or BSUW23_RS16380.
- H+ + NADPH + trans-Oct-2-enoyl-[acyl-carrier protein] => NADP+ + Octanoyl-ACP (n-C8:0ACP) in the cytosol. enoyl-[acyl-carrier-protein] reductase (NADPH) (n-C8:0) (EC 1.3.1.10), encoded by BSUW23_RS04560.
- 8-methyl-trans-non-2-enoyl-ACP + H+ + NADPH => 8-methyl-nonanoyl-ACP + NADP+ in the cytosol. 8mtnon2eACP[c][e]:nad[c]P+ oxidoreductase (A-specific) (EC 1.3.1.10), encoded by BSUW23_RS04560.
- 8-methyl-nonanoyl-ACP + H+ + Malonyl-[acyl-carrier protein] => 10-methyl-3-oxo-undecanoyl-ACP + acyl carrier protein + CO2 in the cytosol. 8-methyl-nonanoyl-ACPmalonyl-[acyl-carrier-protein] C-acyltransferase (decarboxylating) (EC 2.3.1.41), encoded by BSUW23_RS06015 and BSUW23_RS06020.
- 10-methyl-3-oxo-undecanoyl-ACP + H+ + NADPH <=> 10-methyl-3-hydroxy-undecanoyl-ACP + NADP+ in the cytosol. 10-methyl-3-oxo-undecanoyl-ACPNADP+ oxidoreductase (EC 1.1.1.100), encoded by BSUW23_RS09635 or BSUW23_RS14420 or BSUW23_RS10065 or BSUW23_RS02705 or BSUW23_RS08460 or BSUW23_RS18910 or BSUW23_RS13080 or BSUW23_RS02700 or BSUW23_RS16380.
- 8-methyl-trans-non-2-enoyl-ACP + H+ + NADH => 8-methyl-nonanoyl-ACP + NAD+ in the cytosol. 8-methyl-trans-non-2-enoyl-ACPNAD+ oxidoreductase (A-specific) (EC 1.3.1.9), encoded by BSUW23_RS06220.
- 2-Methylprop-2-enoyl-CoA + H2O => (S)-3-Hydroxyisobutyryl-CoA in the cytosol. 3-hydroxyacyl-CoA dehydratase (3-hydroxyisobutyryl-CoA) (EC 4.2.1.17), encoded by BSUW23_RS14015 or BSUW23_RS09110.
- 2-methylcrotonoyl-CoA(4-) + H2O <=> (2S,3S)-3-hydroxy-2-methylbutanoyl-CoA(4-) in the cytosol. 2-Methylprop-2-enoyl-CoA (2-Methylbut-2-enoyl-CoA) (EC 4.2.1.17), encoded by (BSUW23_RS14015 or BSUW23_RS09110) or BSUW23_RS16340.
- (2S,3S)-3-hydroxy-2-methylbutanoyl-CoA(4-) + NAD+ <=> 2-methylacetoacetyl-CoA(4-) + H+ + NADH in the cytosol. 3-hydroxyacyl-CoA dehydrogenase (2-Methylacetoacetyl-CoA) (EC 1.1.1.35), encoded by BSUW23_RS16340 and BSUW23_RS16340.
- ATP + CoA + tetradecanoate (n-C14:0) => AMP + Diphosphate + Tetradecanoyl-CoA (n-C14:0CoA) in the cytosol. Fatty-Acid- Coenzyme A Ligase (Tetradecanoate) (EC 6.2.1.3), encoded by BSUW23_RS09675 or BSUW23_RS14025 or BSUW23_RS05540 or BSUW23_RS09715 or BSUW23_RS02330 or BSUW23_RS05495.
- ATP + CoA + Hexadecanoate (n-C16:0) => AMP + Palmitoyl-CoA (n-C16:0CoA) + Diphosphate in the cytosol. C160 Fatty Acid Activation (EC 6.2.1.3), encoded by (BSUW23_RS09675 or BSUW23_RS09715 or BSUW23_RS14025 or BSUW23_RS05540 or BSUW23_RS02330 or BSUW23_RS05495) or BSUW23_RS09675.
- ATP + CoA + Hexadecenoate (n-C16:1) <=> AMP + Hexadecenoyl-CoA (n-C16:1CoA) + Diphosphate in the cytosol. Fatty-Acid- Coenzyme A Ligase (Hexadecenoate), encoded by BSUW23_RS09675 or BSUW23_RS14025 or BSUW23_RS05540 or BSUW23_RS09715 or BSUW23_RS02330 or BSUW23_RS05495.
- ATP + CoA + octadecanoate (n-C18:0) => AMP + Diphosphate + Stearoyl-CoA (n-C18:0CoA) in the cytosol. C180 Fatty Acid Activation (EC 6.2.1.3), encoded by BSUW23_RS02330 or BSUW23_RS05495 or BSUW23_RS09675 or BSUW23_RS05540 or BSUW23_RS14025 or BSUW23_RS09715.
- ATP + CoA + octadecenoate (n-C18:1) => AMP + Octadecenoyl-CoA (n-C18:1CoA) + Diphosphate in the cytosol. C181 Fatty Acid Activation (EC 6.2.1.3), encoded by BSUW23_RS05495 or BSUW23_RS02330 or BSUW23_RS14025 or BSUW23_RS09715 or BSUW23_RS05540 or BSUW23_RS09675.
- ATP + CoA + Fatty acid (Anteiso-C15:0) <=> fa4coa,Anteiso-C15:0 CoA Anteisopentadecanoyl-CoA + AMP + Diphosphate in the cytosol. fatty-acid--CoA ligase (ANTEISO15) (EC 6.2.1.3), encoded by BSUW23_RS05495 or BSUW23_RS02330 or BSUW23_RS05540 or BSUW23_RS14025 or BSUW23_RS09715 or BSUW23_RS09675.
- ATP + CoA + Fatty acid (Anteiso-C17:0) <=> fa12coa,Anteiso-C17:0 CoA Anteisoheptadecanoyl-CoA + AMP + Diphosphate in the cytosol. fatty-acid--CoA ligase (ANTEISO17) (EC 6.2.1.3), encoded by BSUW23_RS05495 or BSUW23_RS02330 or BSUW23_RS09715 or BSUW23_RS14025 or BSUW23_RS05540 or BSUW23_RS09675.
- ATP + CoA + Fatty acid (Iso-C14:0) <=> AMP + fa1coa,Iso-C14:0 CoA Isotetradecanoyl-CoA + Diphosphate in the cytosol. fatty-acid--CoA ligase (ISO14) (EC 6.2.1.3), encoded by BSUW23_RS14025 or BSUW23_RS05540 or BSUW23_RS09715 or BSUW23_RS09675 or BSUW23_RS05495 or BSUW23_RS02330.
- ATP + CoA + Fatty acid (Iso-C15:0) <=> AMP + fa3coa,Iso-C15:0 CoA Isopentadecanoyl-CoA + Diphosphate in the cytosol. fatty-acid--CoA ligase (ISO15) (EC 6.2.1.3), encoded by BSUW23_RS05495 or BSUW23_RS02330 or BSUW23_RS14025 or BSUW23_RS05540 or BSUW23_RS09715 or BSUW23_RS09675.
- ATP + CoA + Fatty acid (iso-C16:0) <=> AMP + fa6coa,Iso-C16:0 CoA Isohexadecanoyl-CoA + Diphosphate in the cytosol. fatty-acid--CoA ligase (ISO16) (EC 6.2.1.3), encoded by BSUW23_RS09675 or BSUW23_RS05540 or BSUW23_RS14025 or BSUW23_RS09715 or BSUW23_RS02330 or BSUW23_RS05495.
- ATP + CoA + Fatty acid (Iso-C17:0) <=> AMP + fa11coa, Iso-C17:0 CoA Isoheptadecanoyl-CoA + Diphosphate in the cytosol. fatty-acid--CoA ligase (ISO17) (EC 6.2.1.3), encoded by BSUW23_RS05495 or BSUW23_RS02330 or BSUW23_RS14025 or BSUW23_RS09715 or BSUW23_RS05540 or BSUW23_RS09675.
- Acetoacetyl-CoA + H+ + NADH <=> (S)-3-hydroxybutanoyl-CoA(4-) + NAD+ in the cytosol. 3-hydroxyacyl-CoA dehydrogenase (acetoacetyl-CoA) (EC 1.1.1.35), encoded by BSUW23_RS16340 and BSUW23_RS16340.
- (S)-3-hydroxybutanoyl-CoA(4-) <=> crotonoyl-CoA(4-) + H2O in the cytosol. 3-hydroxyacyl-CoA dehydratase (3-hydroxybutanoyl-CoA) (EC 4.2.1.17), encoded by BSUW23_RS14015 or BSUW23_RS09110.
- 3-Oxohexanoyl-CoA + H+ + NADH <=> (S)-3-Hydroxyhexanoyl-CoA + NAD+ in the cytosol. 3-hydroxyacyl-CoA dehydrogenase (3-oxohexanoyl-CoA) (EC 1.1.1.35), encoded by BSUW23_RS16340 and BSUW23_RS16340.
- 3-Oxooctanoyl-CoA + H+ + NADH <=> (S)-3-Hydroxyoctanoyl-CoA + NAD+ in the cytosol. 3-hydroxyacyl-CoA dehydrogenase (3-oxooctanoyl-CoA) (EC 1.1.1.35), encoded by BSUW23_RS16340 and BSUW23_RS16340.
- (S)-3-Hydroxyoctanoyl-CoA <=> H2O + trans-Oct-2-enoyl-CoA in the cytosol. 3-hydroxyacyl-CoA dehydratase (3-hydroxyoctanoyl-CoA) (EC 4.2.1.17), encoded by BSUW23_RS09110 or BSUW23_RS14015.
- 3-Oxodecanoyl-CoA + H+ + NADH <=> (S)-3-Hydroxydecanoyl-CoA + NAD+ in the cytosol. 3-hydroxyacyl-CoA dehydrogenase (3-oxodecanoyl-CoA) (EC 1.1.1.35), encoded by BSUW23_RS16340 and BSUW23_RS16340.
- (S)-3-Hydroxydecanoyl-CoA <=> trans-Dec-2-enoyl-CoA + H2O in the cytosol. 3-hydroxyacyl-CoA dehydratase (3-hydroxydecanoyl-CoA) (EC 4.2.1.17), encoded by BSUW23_RS09110 or BSUW23_RS14015.
- 3-Oxododecanoyl-CoA + H+ + NADH <=> (S)-3-Hydroxydodecanoyl-CoA + NAD+ in the cytosol. 3-hydroxyacyl-CoA dehydrogenase (3-oxododecanoyl-CoA) (EC 1.1.1.35), encoded by BSUW23_RS16340 and BSUW23_RS16340.
- (S)-3-Hydroxydodecanoyl-CoA <=> trans-Dodec-2-enoyl-CoA + H2O in the cytosol. 3-hydroxyacyl-CoA dehydratase (3-hydroxydodecanoyl-CoA) (EC 4.2.1.17), encoded by BSUW23_RS09110 or BSUW23_RS14015.
- 3-Oxotetradecanoyl-CoA + H+ + NADH <=> (S)-3-Hydroxytetradecanoyl-CoA + NAD+ in the cytosol. 3-hydroxyacyl-CoA dehydrogenase (3-oxotetradecanoyl-CoA) (EC 1.1.1.35), encoded by BSUW23_RS16340 and BSUW23_RS16340.
- (S)-3-Hydroxytetradecanoyl-CoA <=> H2O + trans-Tetradec-2-enoyl-CoA in the cytosol. 3-hydroxyacyl-CoA dehydratase (3-hydroxytetradecanoyl-CoA) (EC 4.2.1.17), encoded by BSUW23_RS09110 or BSUW23_RS14015.
- 3-oxopalmitoyl-CoA(4-) + H+ + NADH <=> (S)-3-Hydroxyhexadecanoyl-CoA + NAD+ in the cytosol. 3-hydroxyacyl-CoA dehydrogenase (3-oxohexadecanoyl-CoA) (EC 1.1.1.35), encoded by BSUW23_RS16340 and BSUW23_RS16340.
- (S)-3-Hydroxyhexadecanoyl-CoA <=> H2O + trans-Hexadec-2-enoyl-CoA in the cytosol. 3-hydroxyacyl-CoA dehydratase (3-hydroxyhexadecanoyl-CoA) (EC 4.2.1.17), encoded by BSUW23_RS09110 or BSUW23_RS14015.
- (3S)-3-Hydroxyadipyl-CoA + NAD+ => H+ + NADH + 3-Oxoadipyl-CoA in the cytosol. 3-hydroxyadipyl-CoA dehydrogenase (NADH) (EC 1.1.1.35), encoded by BSUW23_RS16340 and BSUW23_RS16340.
- Acetyl-ACP + H+ + Malonyl-[acyl-carrier protein] => acyl carrier protein + Acetoacetyl-ACP + CO2 in the cytosol. beta-ketoacyl-ACP synthase (EC 2.3.1.41), encoded by BSUW23_RS06015 and BSUW23_RS06020.
- Acetoacetyl-ACP + H+ + NADPH <=> (3R)-3-Hydroxyacyl-[acyl-carrier protein] + NADP+ in the cytosol. 3-oxoacyl-[acyl-carrier-protein] reductase (n-C4:0) (EC 1.1.1.100), encoded by BSUW23_RS14420 or BSUW23_RS09635 or BSUW23_RS16380 or BSUW23_RS18910 or BSUW23_RS13080 or BSUW23_RS02700 or BSUW23_RS08460 or BSUW23_RS10065 or BSUW23_RS02705.